One subsystem of AGORA2 Salmonella enterica subsp enterica serovar Enteritidis str 607307 6, a genome-scale metabolic model of Salmonella enterica subsp enterica serovar Enteritidis str 607307 6, version 2.01: 12 reactions and 11 genes.

1. 3-methyl-2-oxobutanoate hydroxymethyltransferase, EC 2.1.2.11
   3-methyl-2-oxobutanoate + Water + 5,10-Methylenetetrahydrofolate -> 2-Dehydropantoate + 5,6,7,8-Tetrahydrofolate  (cytosol)
   Genes: 891413.3.231.peg

2. 2-dehydropantoate 2-reductase, EC 1.1.1.169
   2-Dehydropantoate + proton + Nicotinamide adenine dinucleotide phosphate - reduced -> Nicotinamide adenine dinucleotide phosphate + (R)-Pantoate  (cytosol)
   Genes: 891413.3.1272.peg or 891413.3.1549.peg

3. pantothenate synthase, EC 6.3.2.1
   beta-alanine + ATP + (R)-Pantoate -> AMP + proton + (R)-Pantothenate + Diphosphate  (cytosol)
   Genes: 891413.3.232.peg

4. Pantothenate Kinase, EC 2.7.1.33
   ATP + (R)-Pantothenate -> D-4-Phosphopantothenate + ADP + proton  (cytosol)
   Genes: 891413.3.3277_7.peg

5. Phosphopantothenate-Cysteine Ligase, EC 6.3.2.-, 6.3.2.5
   D-4-Phosphopantothenate + ATP + L-cysteine -> N-((R)-4-Phosphopantothenoyl)-L-cysteine + AMP + proton + Diphosphate  (cytosol)
   Genes: SEEE3076_RS42605

6. Phosphopantothenoylcysteine Decarboxylase, EC 4.1.1.36
   N-((R)-4-Phosphopantothenoyl)-L-cysteine + proton -> Carbon dioxide + Pantetheine 4-phosphate  (cytosol)
   Genes: 891413.3.3966.peg

7. Phosphopantetheine Adenylyltransferase (Ec 2.7.7.3)
   ATP + proton + Pantetheine 4-phosphate -> Dephospho-CoA + Diphosphate  (cytosol)
   Genes: 891413.3.3971_15.peg

8. Dephospho Coenzyme A Kinase, EC 2.7.1.24
   ATP + Dephospho-CoA -> ADP + Coenzyme A + proton  (cytosol)
   Genes: 891413.3.278_12.peg

9. ATP:Pantothenate 4-Phosphotransferase, EC 2.7.1.33
   ATP + pantetheine <-> ADP + proton + Pantetheine 4-phosphate  (cytosol)
   Genes: 891413.3.3277_7.peg

10. (R)-4-Phosphopantothenate:L-Cysteine Ligase Ec:6.3.2.5
   D-4-Phosphopantothenate + CTP + L-cysteine -> N-((R)-4-Phosphopantothenoyl)-L-cysteine + CMP + proton + Diphosphate  (cytosol)
   Genes: 891413.3.3966.peg

11. acyl-carrier protein synthase, EC 2.7.8.7
   apoprotein + Coenzyme A -> acyl carrier protein + proton + adenosine 3,5-bismonophosphate(4-)  (cytosol)
   Genes: SEEE3076_RS30260

12. [acyl-carrier-protein] phosphodiesterase, EC 3.1.4.14
   acyl carrier protein + Water -> apoprotein + proton + Pantetheine 4-phosphate  (cytosol)
   Genes: SEEE3076_RS31685

Subsystem: CoA synthesis